237258.0 (lanl/friendlyNets): Sulfur metabolism
Organism: Cloacibacterium normanense
3 reactions and 3 genes.
The model file names no subsystems; reactions are grouped by the subsystem or pathway that their identifiers have in BiGG, VMH, KEGG or MetaCyc, so a group may be only a fragment of its pathway.

- HCN + H2S2O3 <=> Thiocyanate + H+ + Sulfite in the cytosol. thiosulfate:cyanide sulfurtranserase (EC 2.8.1.1), encoded by EB819_RS11775.
- 3-phosphoadenylylsulfate + trdrd => Adenosine 3-5-bisphosphate + H+ + Sulfite + trdox in the cytosol. adenosine 3',5'-bisphosphate,sulfite:oxidized-thioredoxin oxidoreductase (3'-phosphoadenosine-5'-phosphosulfate -forming) (EC 1.8.4.8), encoded by trxA or EB819_RS10525.
- 5 H2O + 8 Cytochrome c3+ + H2S2O3 => 2 Sulfate + 11 H+ + 8 Cytochrome c2+ in the cytosol. rxn40040_c0, no gene assigned.

Genes: EB819_RS11775, trxA, EB819_RS10525